Selenocompound metabolism in Rhodotorula toruloides NP11
Subsystem of Rhodosporidium toruloides-GEM_v1.3.0 (ranaabarghout/kinGEMs), a genome-scale metabolic model of Rhodotorula toruloides NP11. It holds 11 reactions and 11 genes.
The model file names no subsystems; reactions are grouped by the subsystem or pathway that their identifiers have in BiGG, VMH, KEGG or MetaCyc, so a group may be only a fragment of its pathway.

- ATP + L-methionine + tRNA(Met) -> AMP + diphosphate + Met-tRNA(Met) in the mitochondrion. methionyl-tRNA synthetase (EC 6.1.1.10), encoded by RHTO_03139. Included by getModelFromHomology
- ATP + H+ + sulphate -> 5'-adenylyl sulfate + diphosphate in the cytoplasm. sulfate adenylyltransferase (EC 2.7.7.4), encoded by RHTO_04408. Included by getModelFromHomology
- H+ + NADPH + TRX1 disulphide -> NADP(+) + TRX1 in the cytoplasm. thioredoxin reductase (NADPH) (EC 1.8.1.9), encoded by (RHTO_06693 and RHTO_03771) or RHTO_06693. Included by getModelFromHomology
- H+ + NADPH + TRX1 disulphide -> NADP(+) + TRX1 in the mitochondrion. thioredoxin reductase (NADPH) (EC 1.8.1.7, 1.8.1.9), encoded by (RHTO_05321 and RHTO_06693) or (RHTO_05321 and RHTO_03104). Included by getModelFromHomology
- 5-methyltetrahydropteroyltri-L-glutamic acid + L-homocysteine -> L-methionine + tetrahydropteroyltri-L-glutamic acid in the cytoplasm. 5-methyltetrahydropteroyltriglutamate-homocysteine S-methyltransferase (EC 2.1.1.14), encoded by RHTO_07691. Included by getModelFromHomology
- ATP + L-methionine + tRNA(Met) -> AMP + diphosphate + Met-tRNA(Met) in the cytoplasm. methionyl-tRNA synthetase (EC 6.1.1.10), encoded by RHTO_06168. Included by getModelFromHomology
- H2O + L-cystathionine -> ammonium + L-homocysteine + pyruvate in the cytoplasm. cystathionine b-lyase (EC 4.4.1.8), encoded by RHTO_02122. Included by getModelFromHomology
- 5-methyltetrahydrofolate + L-homocysteine -> H+ + L-methionine + THF in the cytoplasm. methionine synthase (EC 2.1.1.14), encoded by RHTO_07691. Included by getModelFromHomology
- H2O + L-cystathionine -> 2-oxobutanoate + ammonium + L-cysteine in the cytoplasm. cystathionine g-lyase (EC 4.4.1.1), encoded by RHTO_01498 or RHTO_02122. Included by getModelFromHomology
- L-cysteine + O-acetyl-L-homoserine -> acetate + H+ + L-cystathionine in the cytoplasm. cystathionine gamma-synthase (EC 2.5.1.48), encoded by RHTO_00815. Included by getModelFromHomology
- L-cysteine + O-succinyl-L-homoserine -> H+ + L-cystathionine + succinate in the cytoplasm. O-succinylhomoserine lyase (L-cysteine) (EC 4.4.1.1), encoded by RHTO_00815 or RHTO_01498 or RHTO_02122. Included by getModelFromHomology